One subsystem of Generated by homology with MetaCyc database (JunGeng/Microbiota-D3), a genome-scale metabolic model of Amedibacillus dolichus DSM 3991: 9 reactions and 10 genes.

1. 2,3-bisphosphoglycerate-independent phosphoglycerate mutase;2,3-bisphosphoglycerate-dependent phosphoglycerate mutase;cofactor-independent phosphoglycerate mutase, EC 5.4.2.12
   2-phospho-D-glycerate ⇌ 3-phospho-D-glycerate  (system)
   Genes: EUBDOL_RS02520 [WP_004798158.1] or gpmI [WP_004798997.1]

2. phosphoglycerate kinase;3-phosphoglycerate kinase, EC 2.7.2.3
   ATP + 3-phospho-D-glycerate ⇌ ADP + 3-phospho-D-glyceroyl-phosphate  (system)
   Genes: EUBDOL_RS09580 [WP_004800748.1]

3. glyceraldehyde-3-phosphate dehydrogenase;NAD-dependent glyceraldehyde-3-phosphate dehydrogenase;NAD+-dependent glyceraldehyde-3-phosphate dehydrogenase;glyceraldehyde 3-phosphate dehydrogenase, EC 1.2.1.12
   D-glyceraldehyde 3-phosphate + NAD+ + phosphate ⇌ 3-phospho-D-glyceroyl-phosphate + NADH + H+  (system)
   Genes: gap [WP_004800920.1]

4. enolase;phosphoglycerate enolase;phosphopyruvate hydratase, EC 4.2.1.11
   2-phospho-D-glycerate ⇌ phosphoenolpyruvate + H2O  (system)
   Genes: eno [WP_004800932.1]

5. pyruvate kinase, EC 2.7.1.40
   ADP + phosphoenolpyruvate + H+ → ATP + pyruvate  (system)
   Genes: pyk [WP_004797893.1]

6. phosphohexose isomerase;phosphoglucose isomerase;glucose-6-phosphate isomerase;Glucose-6-phosphate isomerase;glucose 6-phosphate isomerase, EC 5.3.1.9
   D-glucose-6-phosphate ⇌ beta-D-fructofuranose 6-phosphate  (system)
   Genes: EUBDOL_RS07245 [WP_004800133.1]

7. 6-phosphofructokinase;6-phosphofructose kinase, EC 2.7.1.11
   ATP + beta-D-fructofuranose 6-phosphate → ADP + beta-D-fructose 1,6-bisphosphate + H+  (system)
   Genes: pfkA [WP_040462896.1]

8. fructose-bisphosphate aldolase;fructose-1,6-bisphosphate aldolase;D-fructose-1,6-bisphosphate D-glyceraldehyde-3-phosphate-lyase (glycerone-phosphate-forming);fructose bisphosphate aldolase;D-fructose 1,6-bisphosphate aldolase, EC 4.1.2.13
   beta-D-fructose 1,6-bisphosphate ⇌ glycerone phosphate + D-glyceraldehyde 3-phosphate  (system)
   Genes: fba [WP_004798360.1]

9. triose phosphate isomerase;D-glyceraldehyde-3-phosphate aldose-ketose-isomerase;triosephosphate isomerase;triose-phosphate isomerase, EC 5.3.1.1
   D-glyceraldehyde 3-phosphate ⇌ glycerone phosphate  (system)
   Genes: tpiA [WP_004800747.1]

Genes: gap, fba, pfkA, EUBDOL_RS02520, gpmI, eno, tpiA, EUBDOL_RS09580, EUBDOL_RS07245, pyk

Subsystem: glycolysis I (from glucose 6-phosphate)